One subsystem of AGORA2 Enterobacter cloacae subsp cloacae 08XA1, a genome-scale metabolic model of Enterobacter cloacae subsp cloacae 08XA1, version 2.01: 5 reactions and 4 genes.

1. NADH:hydroxylamine oxidoreductase
   H2O + NAD+ + Ammonium ⇌ 2 H+ + Hydroxylamine + NADH  (cytosol)
   Genes: WP_017384847.1 or A965_RS0122370

2. nitric oxide dioxygenase, EC 1.14.12.17
   NADH + 2 Nitric oxide + 2 O2 → H+ + NAD+ + 2 Nitrate  (cytosol)
   Genes: 1203195.3.2067_87.peg

3. nitrate reductase NADH, EC 1.7.1.1
   H+ + NADH + Nitrate → H2O + NAD+ + Nitrite  (cytosol)
   Genes: 1203195.3.3432_34.peg

4. nitrate reductase NADPH, EC 1.7.1.3
   H+ + NADPH + Nitrate → H2O + NADP+ + Nitrite  (cytosol)
   Genes: 1203195.3.3432_34.peg

5. nitric oxide dioxygenase, EC 1.14.12.17
   NADPH + 2 Nitric oxide + 2 O2 → H+ + NADP+ + 2 Nitrate  (cytosol)
   Genes: 1203195.3.2067_87.peg

Genes: WP_017384847.1, A965_RS0122370, 1203195.3.2067_87.peg, 1203195.3.3432_34.peg

Subsystem: Nitrogen metabolism